One subsystem of Path2Models BMID000000140619, a genome-scale metabolic model of Bacillus cereus F837/76: 5 reactions and 8 genes.
The model assigns no subsystems; reactions are grouped by the KEGG pathway of their KEGG reaction, so a group may be only a fragment of its pathway. Arrows are two-way because the pipeline did not curate directions.

- 2-oxoglutarate + L-phenylalanine ⇌ keto-phenylpyruvate + L-glutamate in the intracellular. L-Phenylalanine:2-oxoglutarate aminotransferase (EC 2.6.1.1, 2.6.1.24, 2.6.1.42, 2.6.1.5, 2.6.1.57, 2.6.1.58, 2.6.1.60, 2.6.1.7, 2.6.1.9), encoded by bcf_07685 or bcf_14420 or bcf_07820 or MetaCyc_GHGC_1564_MONOMER or MetaCyc_GHGC_4915_MONOMER or MetaCyc_GHGC_4920_MONOMER.
- pyruvate + L-phenylalanine ⇌ keto-phenylpyruvate + L-alanine zwitterion in the intracellular. L-phenylalanine:pyruvate aminotransferase (EC 2.6.1.58), encoded by bcf_07685 or bcf_07820 or bcf_14420.
- H(+) + H2O + L-1-piperideine-6-carboxylate ⇌ allysine zwitterion in the intracellular. (S)-2-Amino-6-oxohexanoate hydro-lyase (spontaneous) (EC 1.4.1.18), no gene assigned.
- H2O + L-lysinium(1+) + NAD(+) ⇌ H(+) + NADH(2-) + NH4(+) + allysine zwitterion in the intracellular. L-Lysine:NAD+ 6-oxidoreductase (deaminating) (EC 1.4.1.18), encoded by MetaCyc_GHGC_1344_MONOMER.
- H(+) + L-lysinium(1+) ⇌ CO(2) + cadaverine in the intracellular. L-lysine carboxy-lyase (cadaverine-forming) (EC 4.1.1.18), encoded by MetaCyc_GHGC_5071_MONOMER.

Subsystem: Tropane, piperidine and pyridine alkaloid biosynthesis